One subsystem of SRR9222294.asm1 (Gibbons-Lab/2021_microbiome_course_data), a genome-scale metabolic model of an organism or community that the file does not name: 4 reactions and 3 genes.
The model file names no subsystems; reactions are grouped by the subsystem or pathway that their identifiers have in BiGG, VMH, KEGG or MetaCyc, so a group may be only a fragment of its pathway.

- 4 Acetamidobutanoate + H2O → 4-Aminobutanoate + Acetate in the cytosol. 4 acetamidobutyrate deacetylase (EC 3.5.1.63), no gene assigned. Rhea 15897, 15898; KEGG R01987; MetaNetX MNXR95134.
- Choline + Nicotinamide adenine dinucleotide → Betaine aldehyde + H+ + Nicotinamide adenine dinucleotide - reduced in the cytosol. Choline dehydrogenase (EC 1.1.1.1), encoded by k79_177_78 or k79_25_18. Rhea 33051, 33052; KEGG R08557; MetaNetX MNXR96697.
- D-Alanine + H2O + O2 → Hydrogen peroxide + Ammonium + Pyruvate in the cytosol. D amino acid oxidase (EC 1.4.3.19, 1.4.3.3), encoded by k79_103_15. Rhea 22688, 22689; KEGG R05861; MetaNetX MNXR97134.
- H+ + Ammonium hydroxide ⇌ H2O + Ammonium in the cytosol. NH4OH dissociation, no gene assigned. MetaNetX MNXR101949.

Subsystem: Other Amino Acid Metabolism